One subsystem of model (BioSystemsUM/merlinv4_paper), a genome-scale metabolic model of an organism or community that the file does not name: 5 reactions and 5 genes.
The model file names no subsystems; reactions are grouped by the subsystem or pathway that their identifiers have in BiGG, VMH, KEGG or MetaCyc, so a group may be only a fragment of its pathway.

1. CoenzymeA+ATPC10H12N5O13P3+Gamma-linolenicacid=>AMPC10H12N5O7P+Diphosphate+Gamma-linolenoyl-CoA
   Coenzyme A_C21H32N7O16P3S + ATP C10H12N5O13P3_C10H12N5O13P3 + Gamma-linolenic acid_C18H29O2 -> AMP C10H12N5O7P_C10H12N5O7P + Diphosphate_P2HO7 + Gamma-linolenoyl-CoA_C39H60N7O17P3S  (3)
   Genes: augustus_masked_Scaffold_1561-abinit-gene-0.1-mRNA-1 protein AED_0.16 eAED_0.16 QI_0|0.81|0.76|0.88|1|1|17|0|607

2. CoenzymeA+ATPC10H12N5O13P3+Alpha-Linolenicacid,C18:3,n-3=>AMPC10H12N5O7P+Alpha-Linolenoyl-CoA+Diphosphate, EC 6.2.1.3
   Coenzyme A_C21H32N7O16P3S + ATP C10H12N5O13P3_C10H12N5O13P3 + Alpha-Linolenic acid, C18:3, n-3_C18H29O2 -> AMP C10H12N5O7P_C10H12N5O7P + Alpha-Linolenoyl-CoA_C39H60N7O17P3S + Diphosphate_P2HO7  (3)
   Genes: augustus_masked_Scaffold_1561-abinit-gene-0.1-mRNA-1 protein AED_0.16 eAED_0.16 QI_0|0.81|0.76|0.88|1|1|17|0|607

3. CoenzymeA+ATPC10H12N5O13P3+Linoleicacid(allcisC18:2)n-6=>AMPC10H12N5O7P+Diphosphate+LinoleiccoenzymeA, EC 6.2.1.3
   Coenzyme A_C21H32N7O16P3S + ATP C10H12N5O13P3_C10H12N5O13P3 + Linoleic acid (all cis C18:2) n-6_C18H31O2 -> AMP C10H12N5O7P_C10H12N5O7P + Diphosphate_P2HO7 + Linoleic coenzyme A_C39H62N7O17P3S  (3)
   Genes: augustus_masked_Scaffold_1561-abinit-gene-0.1-mRNA-1 protein AED_0.16 eAED_0.16 QI_0|0.81|0.76|0.88|1|1|17|0|607

4. Hexadecanoate(n-C16:0)+CoenzymeA+ATPC10H12N5O13P3=>AMPC10H12N5O7P+Diphosphate+Palmitoyl-CoA(n-C16:0CoA), EC 6.2.1.3
   Hexadecanoate (n-C16:0)_C16H31O2 + Coenzyme A_C21H32N7O16P3S + ATP C10H12N5O13P3_C10H12N5O13P3 -> AMP C10H12N5O7P_C10H12N5O7P + Diphosphate_P2HO7 + Palmitoyl-CoA (n-C16:0CoA)_C37H62N7O17P3S  (3)
   Genes: augustus_masked_Scaffold_1561-abinit-gene-0.1-mRNA-1 protein AED_0.16 eAED_0.16 QI_0|0.81|0.76|0.88|1|1|17|0|607

5. CoenzymeA+ATPC10H12N5O13P3+Octadecanoate(n-C18:0)=>AMPC10H12N5O7P+Diphosphate+Octadecanoyl-coa, EC 6.2.1.3
   Coenzyme A_C21H32N7O16P3S + ATP C10H12N5O13P3_C10H12N5O13P3 + Octadecanoate (n-C18:0)_C18H35O2 -> AMP C10H12N5O7P_C10H12N5O7P + Diphosphate_P2HO7 + Octadecanoyl-coa_C39H66N7O17P3S  (3)
   Genes: augustus_masked_Scaffold_1561-abinit-gene-0.1-mRNA-1 protein AED_0.16 eAED_0.16 QI_0|0.81|0.76|0.88|1|1|17|0|607

Genes: augustus_masked_Scaffold_1561-abinit-gene-0.1-mRNA-1, protein, AED_0.16, eAED_0.16, QI_0|0.81|0.76|0.88|1|1|17|0|607

Subsystem: Fatty acid activation